# Cardiolipin Biosynthesis CL(i-12:0/i-16:0/a-21:0/22:0) (SMP0514889)

Organism: Mus musculus
Category: Metabolite Pathway / Metabolic

## Description
Cardiolipin (CL) is an important component of the inner mitochondrial membrane where it constitutes about 20% of the total lipid composition. It is essential for the optimal function of numerous enzymes that are involved in mitochondrial energy metabolism (Wikipedia). Cardiolipin biosynthesis occurs mainly in the mitochondria, but there also exists an alternative synthesis route for CDP-diacylglycerol that takes place in the endoplasmic reticulum. This second route may supplement this pathway. All membrane-localized enzymes are coloured dark green in the image. First, dihydroxyacetone phosphate (or glycerone phosphate) from glycolysis is used by the cytosolic enzyme glycerol-3-phosphate dehydrogenase [NAD(+)] to synthesize sn-glycerol 3-phosphate. Second, the mitochondrial outer membrane enzyme glycerol-3-phosphate acyltransferase esterifies an acyl-group to the sn-1 position of sn-glycerol 3-phosphate to form 1-acyl-sn-glycerol 3-phosphate (lysophosphatidic acid or LPA). Third, the enzyme 1-acyl-sn-glycerol-3-phosphate acyltransferase converts LPA into phosphatidic acid (PA or 1,2-diacyl-sn-glycerol 3-phosphate) by esterifying an acyl-group to the sn-2 position of the glycerol backbone. PA is then transferred to the inner mitochondrial membrane to continue cardiolipin synthesis. Fourth, magnesium-dependent phosphatidate cytidylyltransferase catalyzes the conversion of PA into CDP-diacylglycerol. Fifth, CDP-diacylglycerol--glycerol-3-phosphate 3-phosphatidyltransferase synthesizes phosphatidylglycerophosphate (PGP). Sixth, phosphatidylglycerophosphatase and protein-tyrosine phosphatase dephosphorylates PGP to form phosphatidylglycerol (PG). Last, cardiolipin synthase catalyzes the synthesis of cardiolipin by transferring a phosphatidyl group from a second CDP-diacylglycerol to PG. It requires a divalent metal cation cofactor.

## Reactions among these elements
1. Dihydroxyacetone phosphate + NADH => Glycerol 3-phosphate + NAD; enzyme: Glycerol-3-phosphate dehydrogenase [NAD(+)], cytoplasmic (Gpd1)
2. Isododecanoyl-CoA + Glycerol 3-phosphate => Coenzyme A + LysoPA(i-12:0/0:0); enzyme: Glycerol-3-phosphate acyltransferase
3. LysoPA(i-12:0/0:0) + Isohexadecanoyl-CoA => PA(i-12:0/i-16:0) + Coenzyme A; enzyme: 1-Acyl-sn-glycerol-3-phosphate acyltransferase epsilon
4. Cytidine triphosphate + PA(i-12:0/i-16:0) => Pyrophosphate + CDP-DG(i-12:0/i-16:0); enzyme: Phosphatidate cytidylyltransferase 2
5. CDP-DG(i-12:0/i-16:0) + Glycerol 3-phosphate => PGP(i-12:0/i-16:0) + Cytidine monophosphate; enzyme: CDP-diacylglycerol--glycerol-3-phosphate 3-phosphatidyltransferase, mitochondrial

## Proteins
Glycerol-3-phosphate dehydrogenase [NAD(+)], cytoplasmic (Gpd1, P13707); Glycerol-3-phosphate dehydrogenase [NAD(+)], cytoplasmic (Gpd1, Q5DTS5); 1-Acyl-sn-glycerol-3-phosphate acyltransferase epsilon (Agpat5, Q9D1E8); 1-acyl-sn-glycerol-3-phosphate acyltransferase epsilon (Agpat5, Q8CGN6); Phosphatidate cytidylyltransferase 2 (Cds2, Q99L43); Phosphatidate cytidylyltransferase 2 (Cds2, Q6NSU1); CDP-diacylglycerol--glycerol-3-phosphate 3-phosphatidyltransferase, mitochondrial (Pgs1, Q8BHF7); CDP-diacylglycerol--glycerol-3-phosphate 3-phosphatidyltransferase, mitochondrial (Pgs1, Q8R4R7); Phosphatidylglycerophosphatase and protein-tyrosine phosphatase 1 (Ptpmt1, Q66GT5); Phosphatidylglycerophosphatase and protein-tyrosine phosphatase 1 (Ptpmt1, Q9D622); Glycerol-3-phosphate acyltransferase; Cardiolipin synthase

## Genes in the diagram
Gpam, Crls1

## Metabolites
CDP-DG(i-12:0/i-16:0); Coenzyme A; Cytidine monophosphate; Cytidine triphosphate; Dihydroxyacetone phosphate; Glycerol 3-phosphate; Hydrogen Ion; Isododecanoyl-CoA; Isohexadecanoyl-CoA; LysoPA(i-12:0/0:0); NAD; NADH; PA(i-12:0/i-16:0); PG(16:0/16:0); PGP(i-12:0/i-16:0); Phosphate; Pyrophosphate; Water

## References
PMID 3027100, PMID 3755721, PMID 3015943, PMID 1721057, PMID 16682971, PMID 16141072